Valine, leucine and isoleucine degradation in Mesorhizobium ciceri bv. biserrulae (strain HAMBI 2942 / LMG 23838 / WSM1271)
Subsystem of Path2Models BMID000000140976, a genome-scale metabolic model of Mesorhizobium ciceri bv. biserrulae (strain HAMBI 2942 / LMG 23838 / WSM1271). It holds 36 reactions and 45 genes.
The model assigns no subsystems; reactions are grouped by the KEGG pathway of their KEGG reaction, so a group may be only a fragment of its pathway. Arrows are two-way because the pipeline did not curate directions.

- CoA + acetoacetyl-CoA(4-) ⇌ 2 acetyl-CoA(4-) in the intracellular. Acetyl-CoA:acetyl-CoA C-acetyltransferase (EC 2.3.1.16, 2.3.1.9), encoded by Mesci_1329 or Mesci_4919 or Mesci_6002.
- CoA + 2-methylacetoacetyl-CoA(4-) ⇌ acetyl-CoA(4-) + propionyl-CoA(4-) in the intracellular. acetyl-CoA:propanoyl-CoA 2-C-acetyltransferase (EC 2.3.1.16, 2.3.1.9), encoded by Mesci_1095.
- acetoacetate + acetyl-CoA(4-) ⇌ (3S)-3-hydroxy-3-methylglutaryl-CoA(5-) in the intracellular. (S)-3-hydroxy-3-methylglutaryl-CoA acetoacetate-lyase (acetyl-CoA-forming) (EC 4.1.3.4), no gene assigned.
- H2O + 3-methylglutaconyl-CoA ⇌ (3S)-3-hydroxy-3-methylglutaryl-CoA(5-) in the intracellular. (S)-3-Hydroxy-3-methylglutaryl-CoA hydro-lyase (trans-3-methylglutaconyl-CoA-forming) (EC 4.2.1.18), no gene assigned.
- H(+) + (S)-methylmalonyl-CoA(5-) + ADP + phosphate ⇌ ATP + bicarbonate + propionyl-CoA(4-) in the intracellular. Propanoyl-CoA:carbon-dioxide ligase (ADP-forming) (EC 6.4.1.3), encoded by Mesci_3668 or Mesci_4168.
- H(+) + ADP + phosphate + 3-methylglutaconyl-CoA ⇌ ATP + 3-methylbut-2-enoyl-CoA + bicarbonate in the intracellular. 3-Methylcrotonoyl-CoA:carbon-dioxide ligase (ADP-forming) (EC 6.4.1.4), encoded by Mesci_4846 or Mesci_4850.
- H2O + 3-methylbut-2-enoyl-CoA ⇌ 3-hydroxyisovaleryl-CoA in the intracellular. 3-Hydroxyisopentyl-CoA hydro-lyase (EC 4.2.1.17), encoded by Mesci_6001 or Mesci_6037.
- H(+) + isovaleryl-CoA + FAD ⇌ H(+) + FADH2 + 3-methylbut-2-enoyl-CoA in the intracellular. 3-methylbutanoyl-CoA:(acceptor) 2,3-oxidoreductase (EC 1.3.8.4, 1.3.8.7, 1.3.99.10, 1.3.99.3), encoded by Mesci_4845 or Mesci_0109 or Mesci_6003.
- CoA + NAD(+) + (S)-methylmalonate semialdehyde ⇌ NADH(2-) + CO(2) + propionyl-CoA(4-) in the intracellular. (S)-Methylmalonate semialdehyde:NAD+ oxidoreductase (CoA-propanoylating) (EC 1.2.1.27), encoded by Mesci_1228.
- 2 H(+) + (S)-3-methyl-2-oxovalerate + Thiamine diphosphate ⇌ CO(2) + 2-Methyl-1-hydroxybutyl-TPP in the intracellular. R07603 (EC 1.2.4.4), encoded by Mesci_0257 or Mesci_0881 or Mesci_0882 or Mesci_0883 or Mesci_0884 or Mesci_0995 or Mesci_3699.
- H(+) + [Dihydrolipoyllysine-residue (2-methylpropanoyl)transferase] S-(2-methylbutanoyl)dihydrolipoyllysine + Thiamine diphosphate ⇌ 2-Methyl-1-hydroxybutyl-TPP + Enzyme N6-(lipoyl)lysine in the intracellular. R07604 (EC 1.2.4.4), encoded by Mesci_0257 or Mesci_0881 or Mesci_0882 or Mesci_0883 or Mesci_0884 or Mesci_0995 or Mesci_3699.
- H(+) + NADH(2-) + Enzyme N6-(lipoyl)lysine ⇌ dihydrolipoylprotein + NAD(+) in the intracellular. enzyme N6-(dihydrolipoyl)lysine:NAD+ oxidoreductase (EC 1.8.1.4), encoded by Mesci_0884 or Mesci_0995 or Mesci_3699 or Mesci_0991 or Mesci_0992 or Mesci_0257 or Mesci_0881 or Mesci_0882 or Mesci_0883 or Mesci_1463 or Mesci_1464 or Mesci_1465 or Mesci_2083 or Mesci_3695 or Mesci_3696 or Mesci_3697.
- dihydrolipoylprotein + 2-methylbutanoyl-CoA ⇌ CoA + [Dihydrolipoyllysine-residue (2-methylpropanoyl)transferase] S-(2-methylbutanoyl)dihydrolipoyllysine in the intracellular. (S)-2-methylbutanoyl-CoA:enzyme N6-(dihydrolipoyl)lysine S-(2-methylbutanoyl)transferase (EC 2.3.1.168), encoded by Mesci_0883 or Mesci_0257 or Mesci_0881 or Mesci_0882 or Mesci_0884 or Mesci_0995 or Mesci_3699.
- dihydrolipoylprotein + isobutyryl-CoA ⇌ CoA + [Dihydrolipoyllysine-residue (2-methylpropanoyl)transferase] S-(2-methylpropanoyl)dihydrolipoyllysine in the intracellular. 2-methylpropanoyl-CoA:enzyme N6-(dihydrolipoyl)lysine S-(2-methylpropanoyl)transferase (EC 2.3.1.168), encoded by Mesci_0883.
- H(+) + [Dihydrolipoyllysine-residue (2-methylpropanoyl)transferase] S-(2-methylpropanoyl)dihydrolipoyllysine + Thiamine diphosphate ⇌ 2-Methyl-1-hydroxypropyl-TPP + Enzyme N6-(lipoyl)lysine in the intracellular. R07600 (EC 1.2.4.4), encoded by Mesci_0257 or Mesci_0881 or Mesci_0882.
- 2 H(+) + 3-methyl-2-oxobutanoate + Thiamine diphosphate ⇌ CO(2) + 2-Methyl-1-hydroxypropyl-TPP in the intracellular. R07599 (EC 1.2.4.4), encoded by Mesci_0257 or Mesci_0881 or Mesci_0882.
- 2 H(+) + 4-methyl-2-oxopentanoate + Thiamine diphosphate ⇌ CO(2) + 3-Methyl-1-hydroxybutyl-TPP in the intracellular. R07601 (EC 1.2.4.4), encoded by Mesci_0257 or Mesci_0881 or Mesci_0882.
- H(+) + [Dihydrolipoyllysine-residue (2-methylpropanoyl)transferase] S-(3-methylbutanoyl)dihydrolipoyllysine + Thiamine diphosphate ⇌ 3-Methyl-1-hydroxybutyl-TPP + Enzyme N6-(lipoyl)lysine in the intracellular. R07602 (EC 1.2.4.4), encoded by Mesci_0257 or Mesci_0881 or Mesci_0882.
- dihydrolipoylprotein + isovaleryl-CoA ⇌ CoA + [Dihydrolipoyllysine-residue (2-methylpropanoyl)transferase] S-(3-methylbutanoyl)dihydrolipoyllysine in the intracellular. 3-methylbutanoyl-CoA:enzyme N6-(dihydrolipoyl)lysine S-(3-methylbutanoyl)transferase (EC 2.3.1.168), encoded by Mesci_0883.
- 3-hydroxy-2-isobutyrate + NAD(+) ⇌ H(+) + NADH(2-) + (S)-methylmalonate semialdehyde in the intracellular. 3-Hydroxy-2-methylpropanoate:NAD+ oxidoreductase (EC 1.1.1.31, 1.1.1.35), encoded by Mesci_6001 or Mesci_3402 or MetaCyc_GHQ5_3440_MONOMER or MetaCyc_GHQ5_2237_MONOMER.
- H2O + NAD(+) + (S)-methylmalonate semialdehyde ⇌ 2 H(+) + NADH(2-) + methylmalonate(2-) in the intracellular. (S)-Methylmalonate semialdehyde:NAD+ oxidoreductase (EC 1.2.1.3), encoded by Mesci_0274 or Mesci_1990 or Mesci_5394.
- H(+) + NADH(2-) + 2-methylacetoacetyl-CoA(4-) ⇌ (2S,3S)-3-hydroxy-2-methylbutanoyl-CoA(4-) + NAD(+) in the intracellular. (2S,3S)-3-hydroxy-2-methylbutanoyl-CoA:NAD+ oxidoreductase (EC 1.1.1.178, 1.1.1.35), encoded by Mesci_6001.
- H2O + 2-methylbut-2-enoyl-CoA ⇌ (2S,3S)-3-hydroxy-2-methylbutanoyl-CoA(4-) in the intracellular. (2S,3S)-3-Hydroxy-2-methylbutanoyl-CoA hydro-liase (EC 4.2.1.17), encoded by Mesci_6001 or Mesci_6037.
- H(+) + NADH(2-) + NH4(+) + 4-methyl-2-oxopentanoate ⇌ L-leucine zwitterion + H2O + NAD(+) in the intracellular. L-leucine:NAD+ oxidoreductase (deaminating) (EC 1.4.1.9), encoded by Mesci_2177 or Mesci_3122 or Mesci_4909.
- 4-methyl-2-oxopentanoate + L-glutamate ⇌ L-leucine zwitterion + 2-oxoglutarate in the intracellular. L-Leucine:2-oxoglutarate aminotransferase (EC 2.6.1.42, 2.6.1.6, 2.6.1.67), encoded by Mesci_2177 or Mesci_3122 or Mesci_4909 or MetaCyc_GHQ5_2205_MONOMER.
- 3-methyl-2-oxobutanoate + L-glutamate ⇌ L-valine zwitterion + 2-oxoglutarate in the intracellular. L-Valine:2-oxoglutarate aminotransferase (EC 2.6.1.42, 2.6.1.6), encoded by Mesci_2177 or Mesci_3122 or Mesci_4909 or MetaCyc_GHQ5_2205_MONOMER.
- 2-oxoglutarate + L-isoleucine zwitterion ⇌ (S)-3-methyl-2-oxovalerate + L-glutamate in the intracellular. L-Isoleucine:2-oxoglutarate aminotransferase (EC 2.6.1.42, 2.6.1.67), encoded by Mesci_2177 or Mesci_3122 or Mesci_4909 or MetaCyc_GHQ5_2205_MONOMER.
- H2O + L-isoleucine zwitterion + dioxygen ⇌ NH4(+) + hydrogen peroxide + (S)-3-methyl-2-oxovalerate in the intracellular. L-Isoleucine:oxygen oxidoreductase (deaminating) (EC 1.4.3.2), encoded by Mesci_2177 or Mesci_3122 or Mesci_4909.
- H(+) + NADH(2-) + NH4(+) + 3-methyl-2-oxobutanoate ⇌ L-valine zwitterion + H2O + NAD(+) in the intracellular. L-Valine:NAD+ oxidoreductase(deaminating) (EC 1.4.1.23, 1.4.1.9), encoded by Mesci_2177 or Mesci_3122 or Mesci_4909.
- 2-oxoglutarate + (S)-3-aminoisobutyric acid zwitterion ⇌ L-glutamate + (S)-methylmalonate semialdehyde in the intracellular. L-3-amino-isobutanoate:2-oxoglutarate aminotransferase (EC 2.6.1.22), encoded by MetaCyc_GHQ5_44_MONOMER.
- L-alanine zwitterion + (S)-methylmalonate semialdehyde ⇌ (S)-3-aminoisobutyric acid zwitterion + pyruvate in the intracellular. L-Alanine:3-oxopropanoate aminotransferase (EC 2.6.1.18), encoded by Mesci_3099.
- succinyl-CoA(5-) ⇌ (R)-methylmalonyl-CoA(5-) in the intracellular. (R)-Methylmalonyl-CoA CoA-carbonylmutase (EC 5.4.99.2), encoded by Mesci_4913 or Mesci_4914.
- (R)-methylmalonyl-CoA(5-) ⇌ (S)-methylmalonyl-CoA(5-) in the intracellular. Methylmalonyl-CoA epimerase (EC 5.1.99.1), encoded by Mesci_3301.
- H2O + methacrylyl-CoA ⇌ (S)-3-hydroxyisobutyryl-CoA in the intracellular. (S)-3-Hydroxyisobutyryl-CoA hydro-lyase (EC 4.2.1.17), encoded by Mesci_6001 or Mesci_6037.
- AH2 + methacrylyl-CoA ⇌ isobutyryl-CoA + an oxidized electron acceptor in the intracellular. 2-methylpropanoyl-CoA:(acceptor) 2,3-oxidoreductase (EC 1.3.8.1, 1.3.8.7, 1.3.99.-, 1.3.99.12), encoded by Mesci_0109 or Mesci_6003.
- AH2 + 2-methylbut-2-enoyl-CoA ⇌ 2-methylbutanoyl-CoA + an oxidized electron acceptor in the intracellular. (S)-2-methylbutanoyl-CoA:acceptor 2,3-oxidoreductase (EC 1.3.8.1, 1.3.8.7, 1.3.99.12, 1.3.99.2, 1.3.99.3), encoded by Mesci_0109 or Mesci_6003.

Genes: Mesci_0884, Mesci_0995, Mesci_3699, Mesci_0991, Mesci_0992, Mesci_0257, Mesci_0881, Mesci_0882, Mesci_0883, Mesci_1463, Mesci_1464, Mesci_1465, Mesci_2083, Mesci_3695, Mesci_3696, Mesci_3697, Mesci_1329, Mesci_4919, Mesci_6002, Mesci_4846, Mesci_4850, Mesci_6001, Mesci_6037, Mesci_4845, Mesci_0109, Mesci_6003, Mesci_2177, Mesci_3122, Mesci_4909, MetaCyc_GHQ5_2205_MONOMER, Mesci_1095, Mesci_3402, MetaCyc_GHQ5_3440_MONOMER, MetaCyc_GHQ5_2237_MONOMER, Mesci_4913, Mesci_4914, Mesci_3301, Mesci_3668, Mesci_4168, Mesci_0274, Mesci_1990, Mesci_5394, Mesci_1228, Mesci_3099, MetaCyc_GHQ5_44_MONOMER